Metabolic pathways - Trinickia violacea (part 3 of 8)
KEGG pathway tvl01100
Organism: Trinickia violacea (Prokaryotes > Bacteria > Betaproteobacteria > Trinickia)
The steps and any description are KEGG's general ones. This genome's genes are matched to them by orthology.
Only part of this genome's gene assignments is listed here.

Adenine ribonucleotide degradation, AMP => Urate (module M00958, complete in this genome):
Step 6: Hypoxanthine <=> Xanthine. Hypoxanthine + NAD+ + H2O <=> Xanthine + NADH + H+ (R01768, EC 1.17.1.4). Catalysed by xanthine dehydrogenase small subunit: xdhA (FAZ95_16345), xdhA (FAZ95_18100); xanthine dehydrogenase large subunit: xdhB (FAZ95_16350), xdhB (FAZ95_18095).
Step 7: Xanthine <=> Urate. Xanthine + NAD+ + H2O <=> Urate + NADH + H+ (R02103, EC 1.17.1.4). Catalysed by xanthine dehydrogenase small subunit: xdhA; xanthine dehydrogenase large subunit: xdhB.

Tryptophan biosynthesis, chorismate => tryptophan (module M00023, complete in this genome):
Step 1: Chorismate <=> Anthranilate. Chorismate + Ammonia <=> Anthranilate + Pyruvate + H2O (R00985, EC 4.1.3.27). Catalysed by anthranilate synthase component I: FAZ95_19450; anthranilate synthase component II: FAZ95_19455. Alternatively: Chorismate + L-Glutamine <=> Anthranilate + Pyruvate + L-Glutamate (R00986, EC 4.1.3.27). Catalysed by anthranilate synthase component I: FAZ95_19450; anthranilate synthase component II: FAZ95_19455.
Step 2: Anthranilate <=> N-(5-Phospho-D-ribosyl)anthranilate. N-(5-Phospho-D-ribosyl)anthranilate + Diphosphate <=> Anthranilate + 5-Phospho-alpha-D-ribose 1-diphosphate (R01073, EC 2.4.2.18). Catalysed by anthranilate phosphoribosyltransferase: trpD (FAZ95_19460).
Step 3: N-(5-Phospho-D-ribosyl)anthranilate <=> 1-(2-Carboxyphenylamino)-1-deoxy-D-ribulose 5-phosphate. Reaction R03509.
Step 4: 1-(2-Carboxyphenylamino)-1-deoxy-D-ribulose 5-phosphate <=> Indoleglycerol phosphate. 1-(2-Carboxyphenylamino)-1-deoxy-D-ribulose 5-phosphate <=> Indoleglycerol phosphate + CO2 + H2O (R03508, EC 4.1.1.48). Catalysed by indole-3-glycerol phosphate synthase: trpC (FAZ95_19465).
Step 5: Indoleglycerol phosphate <=> L-Tryptophan. L-Serine + Indoleglycerol phosphate <=> L-Tryptophan + D-Glyceraldehyde 3-phosphate + H2O (R02722, EC 4.2.1.20). Catalysed by tryptophan synthase beta chain: trpB (FAZ95_37685).

Tyrosine degradation, tyrosine => homogentisate (module M00044, complete in this genome):
Step 1: L-Tyrosine <=> 3-(4-Hydroxyphenyl)pyruvate. L-Tyrosine + 2-Oxoglutarate <=> 3-(4-Hydroxyphenyl)pyruvate + L-Glutamate (R00734, EC 2.6.1.1, 2.6.1.57, 2.6.1.9). Catalysed by aspartate aminotransferase: FAZ95_38320; histidinol-phosphate aminotransferase: FAZ95_02375; aromatic-amino-acid transaminase: FAZ95_06265, FAZ95_27870.
Step 2: 3-(4-Hydroxyphenyl)pyruvate <=> Homogentisate. 3-(4-Hydroxyphenyl)pyruvate + Oxygen <=> Homogentisate + CO2 (R02521, EC 1.13.11.27). Catalysed by 4-hydroxyphenylpyruvate dioxygenase: hppD (FAZ95_20385), hppD (FAZ95_29235), FAZ95_30280.
Step 3: Homogentisate <=> 4-Maleylacetoacetate. Homogentisate + Oxygen <=> 4-Maleylacetoacetate (R02519, EC 1.13.11.5). Catalysed by homogentisate 1,2-dioxygenase: FAZ95_29525.
Step 4: 4-Maleylacetoacetate <=> 4-Fumarylacetoacetate (R03181, EC 5.2.1.2). Catalysed by maleylacetoacetate isomerase: maiA (FAZ95_02350), maiA (FAZ95_29405).
Step 5: 4-Fumarylacetoacetate <=> Acetoacetate + Fumarate. Acetoacetate + Fumarate <=> 4-Fumarylacetoacetate + H2O (R01364, EC 3.7.1.2). Catalysed by fumarylacetoacetase: fahA (FAZ95_18165).

Pentose phosphate pathway, oxidative phase, glucose-6P => ribulose-5P (module M00006, complete in this genome):
Step 1: beta-D-Glucose 6-phosphate <=> D-Glucono-1,5-lactone 6-phosphate. beta-D-Glucose 6-phosphate + NADP+ <=> D-Glucono-1,5-lactone 6-phosphate + NADPH + H+ (R02736, EC 1.1.1.363, 1.1.1.49). Catalysed by glucose-6-phosphate 1-dehydrogenase: zwf (FAZ95_16730), zwf (FAZ95_20335). Alternatively: beta-D-Glucose 6-phosphate + NAD+ <=> D-Glucono-1,5-lactone 6-phosphate + NADH + H+ (R10907, EC 1.1.1.363). Catalysed by glucose-6-phosphate 1-dehydrogenase: zwf.
Step 2: D-Glucono-1,5-lactone 6-phosphate <=> 6-Phospho-D-gluconate. D-Glucono-1,5-lactone 6-phosphate + H2O <=> 6-Phospho-D-gluconate (R02035, EC 3.1.1.31). Catalysed by 6-phosphogluconolactonase: pgl (FAZ95_16735).
Step 3: 6-Phospho-D-gluconate <=> D-Ribulose 5-phosphate. 6-Phospho-D-gluconate + NADP+ <=> D-Ribulose 5-phosphate + CO2 + NADPH + H+ (R01528, EC 1.1.1.44). Catalysed by 6-phosphogluconate dehydrogenase: gndA (FAZ95_34260). Alternatively: 6-Phospho-D-gluconate + NAD+ <=> D-Ribulose 5-phosphate + CO2 + NADH + H+ (R10221, EC 1.1.1.343). Catalysed by 6-phosphogluconate dehydrogenase: gndA.

Biotin biosynthesis, pimeloyl-ACP/CoA => biotin (module M00123, complete in this genome):
Step 1: Pimeloyl-[acyl-carrier protein] <=> 8-Amino-7-oxononanoate. Pimeloyl-[acyl-carrier protein] + L-Alanine <=> 8-Amino-7-oxononanoate + Acyl-carrier protein + CO2 (R10124, EC 2.3.1.47). Catalysed by 8-amino-7-oxononanoate synthase: bioF (FAZ95_01715).
Step 2: New starting compound: Pimeloyl-CoA <=> 8-Amino-7-oxononanoate. Pimeloyl-CoA + L-Alanine <=> 8-Amino-7-oxononanoate + CoA + CO2 (R03210, EC 2.3.1.47). Catalysed by 8-amino-7-oxononanoate synthase: bioF.
Step 3: 8-Amino-7-oxononanoate <=> 7,8-Diaminononanoate. S-Adenosyl-L-methionine + 8-Amino-7-oxononanoate <=> S-Adenosyl-4-methylthio-2-oxobutanoate + 7,8-Diaminononanoate (R03231, EC 2.6.1.62). Catalysed by adenosylmethionine---8-amino-7-oxononanoate aminotransferase: FAZ95_01720.
Step 4: 7,8-Diaminononanoate <=> Dethiobiotin. ATP + 7,8-Diaminononanoate + CO2 <=> ADP + Orthophosphate + Dethiobiotin (R03182, EC 6.3.3.3). Catalysed by dethiobiotin synthetase: bioD (FAZ95_01710).
Step 5: Dethiobiotin <=> Biotin. Dethiobiotin + Sulfur donor + 2 S-Adenosyl-L-methionine + 2 e- + 2 H+ <=> Biotin + 2 L-Methionine + 2 5'-Deoxyadenosine (R01078, EC 2.8.1.6). Catalysed by biotin synthase: bioB (FAZ95_01705).

Galactonate degradation, De Ley-Doudoroff pathway, galactonate => glycerate-3P (module M00552, complete in this genome):
Step 1: D-Galactonate <=> 2-Dehydro-3-deoxy-D-galactonate. D-Galactonate <=> 2-Dehydro-3-deoxy-D-galactonate + H2O (R03033, EC 4.2.1.6). Catalysed by galactonate dehydratase: dgoD (FAZ95_02955), FAZ95_27525.
Step 2: 2-Dehydro-3-deoxy-D-galactonate <=> 2-Dehydro-3-deoxy-6-phospho-D-galactonate. ATP + 2-Dehydro-3-deoxy-D-galactonate <=> ADP + 2-Dehydro-3-deoxy-6-phospho-D-galactonate (R03387, EC 2.7.1.58). Catalysed by 2-dehydro-3-deoxygalactonokinase: FAZ95_19005.
Step 3: 2-Dehydro-3-deoxy-6-phospho-D-galactonate <=> D-Glyceraldehyde 3-phosphate. 2-Dehydro-3-deoxy-6-phospho-D-galactonate <=> Pyruvate + D-Glyceraldehyde 3-phosphate (R01064, EC 4.1.2.21). Catalysed by 2-dehydro-3-deoxyphosphogalactonate aldolase: FAZ95_19000.
Step 4: D-Glyceraldehyde 3-phosphate <=> 3-Phospho-D-glyceroyl phosphate. Reaction R01061 (gap), as in step 5 of module M00003.
Step 5: 3-Phospho-D-glyceroyl phosphate <=> 3-Phospho-D-glycerate. Reaction R01512 (FAZ95_03655), as in step 4 of module M00003.

Arginine succinyltransferase pathway, arginine => glutamate (module M00879, complete in this genome):
Step 1: L-Arginine <=> N2-Succinyl-L-arginine. Succinyl-CoA + L-Arginine <=> CoA + N2-Succinyl-L-arginine (R00832, EC 2.3.1.109). Catalysed by arginine N-succinyltransferase: aruF (FAZ95_07365), astA (FAZ95_07370).
Step 2: N2-Succinyl-L-arginine <=> N2-Succinyl-L-ornithine. N2-Succinyl-L-arginine + 2 H2O <=> N2-Succinyl-L-ornithine + CO2 + 2 Ammonia (R04189, EC 3.5.3.23). Catalysed by succinylarginine dihydrolase: astB (FAZ95_07380).
Step 3: N2-Succinyl-L-ornithine <=> N-Succinyl-L-glutamate 5-semialdehyde. N2-Succinyl-L-ornithine + 2-Oxoglutarate <=> N-Succinyl-L-glutamate 5-semialdehyde + L-Glutamate (R04217, EC 2.6.1.81). Catalysed by succinylornithine aminotransferase: FAZ95_07360.
Step 4: N-Succinyl-L-glutamate 5-semialdehyde <=> N-Succinyl-L-glutamate. N-Succinyl-L-glutamate 5-semialdehyde + NAD+ + H2O <=> N-Succinyl-L-glutamate + NADH + H+ (R05049, EC 1.2.1.71). Catalysed by succinylglutamic semialdehyde dehydrogenase: astD (FAZ95_07375).
Step 5: N-Succinyl-L-glutamate <=> L-Glutamate. N-Succinyl-L-glutamate + H2O <=> L-Glutamate + Succinate (R00411, EC 3.5.1.96). Catalysed by succinylglutamate desuccinylase: astE (FAZ95_07385).

GABA (gamma-Aminobutyrate) shunt (module M00027, complete in this genome):
Step 1: L-Glutamate <=> 4-Aminobutanoate. L-Glutamate <=> 4-Aminobutanoate + CO2 (R00261, EC 4.1.1.15). Catalysed by glutamate decarboxylase: FAZ95_22690.
Step 2: 4-Aminobutanoate <=> Succinate semialdehyde. 4-Aminobutanoate + 2-Oxoglutarate <=> Succinate semialdehyde + L-Glutamate (R01648, EC 2.6.1.19). Catalysed by 4-aminobutyrate aminotransferase: FAZ95_34065.
Step 3: Succinate semialdehyde <=> Succinate. Succinate semialdehyde + NAD+ + H2O <=> Succinate + NADH + H+ (R00713, EC 1.2.1.16). Catalysed by succinate-semialdehyde dehydrogenase / glutarate-semialdehyde dehydrogenase: FAZ95_10870, FAZ95_20630, FAZ95_25250, FAZ95_25545, FAZ95_25810, FAZ95_34070. Alternatively: Succinate semialdehyde + NADP+ + H2O <=> Succinate + NADPH + H+ (R00714, EC 1.2.1.16, 1.2.1.79). Catalysed by succinate-semialdehyde dehydrogenase / glutarate-semialdehyde dehydrogenase: FAZ95_10870, FAZ95_20630, FAZ95_25250, FAZ95_25545, FAZ95_25810, FAZ95_34070.

Adenine ribonucleotide biosynthesis, IMP => ADP,ATP (module M00049, complete in this genome):
Step 1: IMP <=> N6-(1,2-Dicarboxyethyl)-AMP. GTP + IMP + L-Aspartate <=> GDP + Orthophosphate + N6-(1,2-Dicarboxyethyl)-AMP (R01135, EC 6.3.4.4). Catalysed by adenylosuccinate synthase: FAZ95_10020.
Step 2: N6-(1,2-Dicarboxyethyl)-AMP <=> AMP. N6-(1,2-Dicarboxyethyl)-AMP <=> Fumarate + AMP (R01083, EC 4.3.2.2). Catalysed by adenylosuccinate lyase: purB.
Step 3: AMP <=> ADP. ATP + AMP <=> 2 ADP (R00127, EC 2.7.4.3). Catalysed by adenylate kinase: FAZ95_04015.
Step 4: ADP <=> ATP. ATP + NDP <=> ADP + Nucleoside triphosphate (R00331, EC 2.7.4.6). Catalysed by nucleoside-diphosphate kinase: FAZ95_09950.

Pantothenate biosynthesis, valine/L-aspartate => pantothenate (module M00119, complete in this genome):
Step 1: L-Valine <=> 3-Methyl-2-oxobutanoic acid. Reaction R01214 (FAZ95_03640), as in step 5 of module M00019.
Step 2: 3-Methyl-2-oxobutanoic acid <=> 2-Dehydropantoate. 5,10-Methylenetetrahydrofolate + 3-Methyl-2-oxobutanoic acid + H2O <=> Tetrahydrofolate + 2-Dehydropantoate (R01226, EC 2.1.2.11). Catalysed by 3-methyl-2-oxobutanoate hydroxymethyltransferase: panB (FAZ95_18405).
Step 3: 2-Dehydropantoate <=> (R)-Pantoate. Reaction R02472.
Step 4: New starting compound: L-Aspartate <=> beta-Alanine. L-Aspartate <=> beta-Alanine + CO2 (R00489, EC 4.1.1.11, 4.1.1.15). Catalysed by aspartate 1-decarboxylase: FAZ95_04925, FAZ95_15315; glutamate decarboxylase: FAZ95_22690.
Step 5: (R)-Pantoate + beta-Alanine <=> Pantothenate. ATP + (R)-Pantoate + beta-Alanine <=> AMP + Diphosphate + Pantothenate (R02473, EC 6.3.2.1). Catalysed by pantoate--beta-alanine ligase: FAZ95_04930, FAZ95_15310.

Entner-Doudoroff pathway, glucose-6P => glyceraldehyde-3P + pyruvate (module M00008, complete in this genome):
Step 1: beta-D-Glucose 6-phosphate <=> D-Glucono-1,5-lactone 6-phosphate. Reaction R02736 (zwf), as in step 1 of module M00006.
Step 2: D-Glucono-1,5-lactone 6-phosphate <=> 6-Phospho-D-gluconate. Reaction R02035 (pgl), as in step 2 of module M00006.
Step 3: 6-Phospho-D-gluconate <=> 2-Dehydro-3-deoxy-6-phospho-D-gluconate. 6-Phospho-D-gluconate <=> 2-Dehydro-3-deoxy-6-phospho-D-gluconate + H2O (R02036, EC 4.2.1.12). Catalysed by phosphogluconate dehydratase: FAZ95_18830.
Step 4: 2-Dehydro-3-deoxy-6-phospho-D-gluconate <=> D-Glyceraldehyde 3-phosphate + Pyruvate (R05605, EC 4.1.2.14). Catalysed by 2-dehydro-3-deoxyphosphogluconate aldolase / (4S)-4-hydroxy-2-oxoglutarate aldolase: eda (FAZ95_18825).

Glycine cleavage system (module M00621, complete in this genome):
Step 1: Glycine + Lipoylprotein <=> [Protein]-S8-aminomethyldihydrolipoyllysine + CO2 (R03425, EC 1.4.4.2). Catalysed by glycine cleavage system P protein (glycine dehydrogenase): gcvP (FAZ95_00145).
Step 2: [Protein]-S8-aminomethyldihydrolipoyllysine + Tetrahydrofolate <=> Dihydrolipoylprotein + 5,10-Methylenetetrahydrofolate + Ammonia (R04125, EC 2.1.2.10). Catalysed by glycine cleavage system T protein (aminomethyltransferase): gcvT (FAZ95_00155).
Step 3: Dihydrolipoylprotein <=> Lipoylprotein. Dihydrolipoylprotein + NAD+ <=> Lipoylprotein + NADH + H+ (R03815, EC 1.8.1.4). Catalysed by dihydrolipoyl dehydrogenase: lpdA, FAZ95_10595.
Step 4: From the substrate of step 2: Glycine + Tetrahydrofolate <=> Ammonia + 5,10-Methylenetetrahydrofolate. Glycine + Tetrahydrofolate + NAD+ <=> 5,10-Methylenetetrahydrofolate + Ammonia + CO2 + NADH + H+ (R01221, EC 1.4.1.27). Catalysed by glycine cleavage system P protein (glycine dehydrogenase): gcvP; dihydrolipoyl dehydrogenase: lpdA, FAZ95_10595; glycine cleavage system T protein (aminomethyltransferase): gcvT; glycine cleavage system H protein: gcvH (FAZ95_00150).

Catechol ortho-cleavage, catechol => 3-oxoadipate (module M00568, complete in this genome):
Step 1: Catechol <=> cis,cis-Muconate. Catechol + Oxygen <=> cis,cis-Muconate (R00817, EC 1.13.11.1). Catalysed by catechol 1,2-dioxygenase: catA (FAZ95_38410).
Step 2: cis,cis-Muconate <=> (S)-5-Oxo-2,5-dihydrofuran-2-acetate (R06989, EC 5.5.1.1). Catalysed by muconate cycloisomerase: FAZ95_38415.
Step 3: (S)-5-Oxo-2,5-dihydrofuran-2-acetate <=> 2-Oxo-2,3-dihydrofuran-5-acetate (R06990, EC 5.3.3.4). Catalysed by muconolactone D-isomerase: catC (FAZ95_38405).
Step 4: 2-Oxo-2,3-dihydrofuran-5-acetate <=> 3-Oxoadipate. 2-Oxo-2,3-dihydrofuran-5-acetate + H2O <=> 3-Oxoadipate (R02991, EC 3.1.1.24). Catalysed by 3-oxoadipate enol-lactonase: pcaD (FAZ95_22175).

Leucine biosynthesis, 2-oxoisovalerate => 2-oxoisocaproate (module M00432, complete in this genome):
Step 1: 3-Methyl-2-oxobutanoic acid + Acetyl-CoA <=> alpha-Isopropylmalate. alpha-Isopropylmalate + CoA <=> Acetyl-CoA + 3-Methyl-2-oxobutanoic acid + H2O (R01213, EC 2.3.3.13). Catalysed by 2-isopropylmalate synthase: leuA (FAZ95_02330), FAZ95_05945.
Step 2: alpha-Isopropylmalate => (2R,3S)-3-Isopropylmalate. alpha-Isopropylmalate <=> 2-Isopropylmaleate + H2O (R03968, EC 4.2.1.33). Catalysed by 3-isopropylmalate/(R)-2-methylmalate dehydratase large subunit: leuC (FAZ95_37720); 3-isopropylmalate/(R)-2-methylmalate dehydratase small subunit: leuD (FAZ95_37715). Then: (2R,3S)-3-Isopropylmalate <=> 2-Isopropylmaleate + H2O (R04001, EC 4.2.1.33). Catalysed by 3-isopropylmalate/(R)-2-methylmalate dehydratase large subunit: leuC; 3-isopropylmalate/(R)-2-methylmalate dehydratase small subunit: leuD.
Step 3: (2R,3S)-3-Isopropylmalate <=> 4-Methyl-2-oxopentanoate. (2R,3S)-3-Isopropylmalate + NAD+ <=> (2S)-2-Isopropyl-3-oxosuccinate + NADH + H+ (R04426, EC 1.1.1.85). Catalysed by 3-isopropylmalate dehydrogenase: leuB (FAZ95_37710). Then: 4-Methyl-2-oxopentanoate + CO2 <=> (2S)-2-Isopropyl-3-oxosuccinate (R01652). Non-enzymatic.

Fatty acid biosynthesis, initiation (module M00082, complete in this genome):
Step 1: Acetyl-CoA <=> Malonyl-CoA. ATP + Acetyl-CoA + HCO3- <=> ADP + Orthophosphate + Malonyl-CoA (R00742, EC 6.4.1.2). Catalysed by acetyl-CoA carboxylase, biotin carboxylase subunit: accC (FAZ95_19065); acetyl-CoA carboxylase carboxyl transferase subunit alpha: FAZ95_08810; acetyl-CoA carboxylase carboxyl transferase subunit beta: FAZ95_37670; acetyl-CoA carboxylase biotin carboxyl carrier protein: FAZ95_19060.
Step 2: Malonyl-CoA <=> Malonyl-[acyl-carrier protein]. Malonyl-CoA + Acyl-carrier protein <=> CoA + Malonyl-[acyl-carrier protein] (R01626, EC 2.3.1.39). Catalysed by [acyl-carrier-protein] S-malonyltransferase: fabD (FAZ95_15730).
Step 3: From the substrate of step 1: Acetyl-CoA <=> Acetyl-[acyl-carrier protein]. Reaction R01624.
Step 4: Acetyl-[acyl-carrier protein] + Malonyl-[acyl-carrier protein] <=> Acetoacetyl-[acp]. Reaction R04355 (FAZ95_06650, FAZ95_16390, fabF), as in step 1 of module M00083.
- Alternative to steps 3-4: Acetyl-CoA + Malonyl-[acyl-carrier protein] <=> Acetoacetyl-[acp]. Acetyl-CoA + Malonyl-[acyl-carrier protein] <=> Acetoacetyl-[acp] + CoA + CO2 (R10707, EC 2.3.1.180). Catalysed by 3-oxoacyl-[acyl-carrier-protein] synthase III: FAZ95_15735.

Lipoic acid biosynthesis, plants and bacteria, octanoyl-ACP => dihydrolipoyl-E2/H (module M00881, complete in this genome):
Step 1: Octanoyl-[acp] <=> [Lipoyl-carrier protein E2]-N6-octanoyl-L-lysine. Octanoyl-[acp] + Lipoyl-carrier protein E2 <=> [Lipoyl-carrier protein E2]-N6-octanoyl-L-lysine + Acyl-carrier protein (R12427, EC 2.3.1.181). Catalysed by lipoyl(octanoyl) transferase: lipB (FAZ95_02035).
Step 2: [Lipoyl-carrier protein E2]-N6-octanoyl-L-lysine <=> Enzyme N6-(dihydrolipoyl)lysine. [Lipoyl-carrier protein E2]-N6-octanoyl-L-lysine + [Fe-S] cluster scaffold protein carrying a [4Fe-4S]2+ cluster + 2 S-Adenosyl-L-methionine + 2 Reduced [2Fe-2S] ferredoxin + 8 H+ <=> Enzyme N6-(dihydrolipoyl)lysine + [Fe-S] cluster scaffold protein + 2 Hydrogen sulfide + 4 Fe2+ + 2 L-Methionine + 2 5'-Deoxyadenosine + 2 Oxidized [2Fe-2S] ferredoxin (R12423, EC 2.8.1.8). Catalysed by lipoyl synthase: lipA (FAZ95_02040).
Step 3: From the substrate of step 1: Octanoyl-[acp] <=> [Glycine cleavage system H]-N6-octanoyl-L-lysine. Octanoyl-[acp] + Glycine cleavage system H <=> [Glycine cleavage system H]-N6-octanoyl-L-lysine + Acyl-carrier protein (R12428, EC 2.3.1.181). Catalysed by lipoyl(octanoyl) transferase: lipB.
Step 4: [Glycine cleavage system H]-N6-octanoyl-L-lysine <=> Dihydrolipoylprotein. [Glycine cleavage system H]-N6-octanoyl-L-lysine + [Fe-S] cluster scaffold protein carrying a [4Fe-4S]2+ cluster + 2 S-Adenosyl-L-methionine + 2 Reduced [2Fe-2S] ferredoxin + 8 H+ <=> Dihydrolipoylprotein + [Fe-S] cluster scaffold protein + 2 Hydrogen sulfide + 4 Fe2+ + 2 L-Methionine + 2 5'-Deoxyadenosine + 2 Oxidized [2Fe-2S] ferredoxin (R12424, EC 2.8.1.8). Catalysed by lipoyl synthase: lipA.

Guanine ribonucleotide degradation, GMP => Urate (module M00959, complete in this genome):
Step 1: GMP <=> Guanosine. GMP + H2O <=> Guanosine + Orthophosphate (R01227, EC 3.1.3.5). Catalysed by 5'/3'-nucleotidase: surE.
Step 2: Guanosine <=> Guanine. Guanosine + Orthophosphate <=> Guanine + alpha-D-Ribose 1-phosphate (R02147, EC 2.4.2.1). Catalysed by purine-nucleoside/S-methyl-5'-thioadenosine phosphorylase / adenosine deaminase: pgeF; purine/pyrimidine-nucleoside phosphorylase: FAZ95_30780.
Step 3: Guanine <=> Xanthine. Guanine + H2O <=> Xanthine + Ammonia (R01676, EC 3.5.4.3). Catalysed by guanine deaminase: guaD (FAZ95_16365).
Step 4: Xanthine <=> Urate. Reaction R02103 (xdhA, xdhB), as in step 7 of module M00958.

Serine biosynthesis, glycerate-3P => serine (module M00020, complete in this genome):
Step 1: 3-Phospho-D-glycerate <=> 3-Phosphonooxypyruvate. 3-Phospho-D-glycerate + NAD+ <=> 3-Phosphonooxypyruvate + NADH + H+ (R01513, EC 1.1.1.95). Catalysed by D-3-phosphoglycerate dehydrogenase / 2-oxoglutarate reductase: FAZ95_21370.
Step 2: 3-Phosphonooxypyruvate <=> O-Phospho-L-serine. O-Phospho-L-serine + 2-Oxoglutarate <=> 3-Phosphonooxypyruvate + L-Glutamate (R04173, EC 2.6.1.52). Catalysed by phosphoserine aminotransferase: serC (FAZ95_16235), serC (FAZ95_25350).
Step 3: O-Phospho-L-serine <=> L-Serine. O-Phospho-L-serine + H2O <=> L-Serine + Orthophosphate (R00582, EC 3.1.3.3). Catalysed by phosphoserine phosphatase: serB (FAZ95_10185).

Phenylalanine biosynthesis, chorismate => phenylpyruvate => phenylalanine (module M00024, complete in this genome):
Step 1: Chorismate <=> Prephenate (R01715, EC 5.4.99.5). Catalysed by chorismate mutase / prephenate dehydratase: pheA (FAZ95_16230).
Step 2: Prephenate <=> Phenylpyruvate. Prephenate <=> Phenylpyruvate + H2O + CO2 (R01373, EC 4.2.1.51). Catalysed by chorismate mutase / prephenate dehydratase: pheA.
Step 3: Phenylpyruvate <=> L-Phenylalanine. L-Phenylalanine + 2-Oxoglutarate <=> Phenylpyruvate + L-Glutamate (R00694, EC 2.6.1.1, 2.6.1.57, 2.6.1.9). Catalysed by aspartate aminotransferase: FAZ95_38320; histidinol-phosphate aminotransferase: FAZ95_02375; aromatic-amino-acid transaminase: FAZ95_06265, FAZ95_27870.

ADP-LDmanHep biosynthesis, sedoheptulose-7P => ADP-LDmanHep (module M00064, complete in this genome):
Step 1: Sedoheptulose 7-phosphate <=> D-glycero-beta-D-manno-Heptose 7-phosphate. Reaction R05645.
Step 2: D-glycero-beta-D-manno-Heptose 7-phosphate <=> D-glycero-beta-D-manno-Heptose 1,7-bisphosphate. ATP + D-glycero-beta-D-manno-Heptose 7-phosphate <=> ADP + D-glycero-beta-D-manno-Heptose 1,7-bisphosphate (R05646, EC 2.7.1.167). Catalysed by D-glycero-beta-D-manno-heptose-7-phosphate kinase: rfaE1 (FAZ95_16180).
Step 3: D-glycero-beta-D-manno-Heptose 1,7-bisphosphate <=> D-glycero-beta-D-manno-Heptose 1-phosphate. Reaction R05647.
Step 4: D-glycero-beta-D-manno-Heptose 1-phosphate <=> ADP-D-glycero-beta-D-manno-heptose. ATP + D-glycero-beta-D-manno-Heptose 1-phosphate <=> Diphosphate + ADP-D-glycero-beta-D-manno-heptose (R05644, EC 2.7.7.70). Catalysed by D-glycero-beta-D-manno-heptose 1-phosphate adenylyltransferase: rfaE2 (FAZ95_01950).
Step 5: ADP-D-glycero-beta-D-manno-heptose <=> ADP-L-glycero-beta-D-manno-heptose (R05176, EC 5.1.3.20). Catalysed by ADP-L-glycero-D-manno-heptose 6-epimerase: rfaD (FAZ95_16175).

Histidine degradation, histidine => N-formiminoglutamate => glutamate (module M00045, complete in this genome):
Step 1: L-Histidine <=> Urocanate. L-Histidine <=> Urocanate + Ammonia (R01168, EC 4.3.1.3). Catalysed by histidine ammonia-lyase: hutH (FAZ95_07130), FAZ95_32970.
Step 2: Urocanate <=> 4-Imidazolone-5-propanoate. Reaction R02914.
Step 3: 4-Imidazolone-5-propanoate <=> N-Formimino-L-glutamate. Reaction R02288.
Step 4: N-Formimino-L-glutamate <=> N-Formyl-L-glutamate. N-Formimino-L-glutamate + H2O <=> N-Formyl-L-glutamate + Ammonia (R02286, EC 3.5.3.13). Catalysed by formimidoylglutamate deiminase: FAZ95_07155.
Step 5: N-Formyl-L-glutamate <=> L-Glutamate. N-Formyl-L-glutamate + H2O <=> Formate + L-Glutamate (R00525, EC 3.5.1.68). Catalysed by N-formylglutamate deformylase: hutG (FAZ95_07560), hutG (FAZ95_20810), FAZ95_29880.

Proline biosynthesis, glutamate => proline (module M00015, complete in this genome):
Step 1: L-Glutamate <=> L-Glutamyl 5-phosphate. ATP + L-Glutamate <=> ADP + L-Glutamyl 5-phosphate (R00239, EC 2.7.2.11). Catalysed by glutamate 5-kinase: FAZ95_19170.
Step 2: L-Glutamyl 5-phosphate <=> L-Glutamate 5-semialdehyde. L-Glutamate 5-semialdehyde + Orthophosphate + NADP+ <=> L-Glutamyl 5-phosphate + NADPH + H+ (R03313, EC 1.2.1.41). Catalysed by glutamate-5-semialdehyde dehydrogenase: FAZ95_18845.
Step 3: L-Glutamate 5-semialdehyde <=> (S)-1-Pyrroline-5-carboxylate. L-Glutamate 5-semialdehyde <=> (S)-1-Pyrroline-5-carboxylate + H2O (R03314). Non-enzymatic.
Step 4: (S)-1-Pyrroline-5-carboxylate <=> L-Proline. L-Proline + NADP+ <=> (S)-1-Pyrroline-5-carboxylate + NADPH + H+ (R01251, EC 1.5.1.2). Catalysed by pyrroline-5-carboxylate reductase: FAZ95_18510, FAZ95_35375.

Coenzyme A biosynthesis, pantothenate => CoA (module M00120, complete in this genome):
Step 1: Pantothenate <=> D-4'-Phosphopantothenate. Reaction R03018.
Step 2: D-4'-Phosphopantothenate <=> (R)-4'-Phosphopantothenoyl-L-cysteine. CTP + D-4'-Phosphopantothenate + L-Cysteine <=> CMP + Diphosphate + (R)-4'-Phosphopantothenoyl-L-cysteine (R04231, EC 6.3.2.5). Catalysed by phosphopantothenoylcysteine decarboxylase / phosphopantothenate---cysteine ligase: coaBC (FAZ95_04385).
Step 3: (R)-4'-Phosphopantothenoyl-L-cysteine <=> Pantetheine 4'-phosphate. (R)-4'-Phosphopantothenoyl-L-cysteine <=> Pantetheine 4'-phosphate + CO2 (R03269, EC 4.1.1.36). Catalysed by phosphopantothenoylcysteine decarboxylase / phosphopantothenate---cysteine ligase: coaBC.
Step 4: Pantetheine 4'-phosphate <=> Dephospho-CoA. ATP + Pantetheine 4'-phosphate <=> Diphosphate + Dephospho-CoA (R03035, EC 2.7.7.3). Catalysed by pantetheine-phosphate adenylyltransferase: coaD (FAZ95_02365).
Step 5: Dephospho-CoA <=> CoA. Reaction R00130.

UDP-Glc biosynthesis, Glc => UDP-Glc (module M00549, complete in this genome):
Step 1: alpha-D-Glucose <=> alpha-D-Glucose 6-phosphate. ATP + alpha-D-Glucose <=> ADP + alpha-D-Glucose 6-phosphate (R01786, EC 2.7.1.2). Catalysed by glucokinase: FAZ95_16740.
Step 2: alpha-D-Glucose 6-phosphate <=> D-Glucose 1-phosphate. D-Glucose 1-phosphate <=> alpha-D-Glucose 6-phosphate (R00959, EC 5.4.2.2). Catalysed by phosphomannomutase / phosphoglucomutase: FAZ95_17155.
Step 3: D-Glucose 1-phosphate <=> UDP-glucose. UTP + D-Glucose 1-phosphate <=> Diphosphate + UDP-glucose (R00289, EC 2.7.7.9). Catalysed by UTP--glucose-1-phosphate uridylyltransferase: galU (FAZ95_13405), galU (FAZ95_18055), galU (FAZ95_25335), galU (FAZ95_34575).

Assimilatory nitrate reduction, nitrate => ammonia (module M00531, complete in this genome):
Step 1: Nitrate <=> Nitrite. Nitrite + Acceptor + H2O <=> Nitrate + Reduced acceptor (R00798, EC 1.7.99.-). Catalysed by nitrate reductase / nitrite oxidoreductase, beta subunit: narH (FAZ95_31660); assimilatory nitrate reductase catalytic subunit: FAZ95_30875; nitrate reductase gamma subunit: narI (FAZ95_31670).
Step 2: Nitrite <=> Ammonia. Ammonia + 3 NAD+ + 2 H2O <=> Nitrite + 3 NADH + 3 H+ (R00787, EC 1.7.1.4). Catalysed by nitrite reductase [NAD(P)H] small subunit: nirD (FAZ95_30880). Alternatively: Ammonia + 3 NADP+ + 2 H2O <=> Nitrite + 3 NADPH + 3 H+ (R00789, EC 1.7.1.4). Catalysed by nitrite reductase [NAD(P)H] small subunit: nirD.

Arginine biosynthesis, ornithine => arginine (module M00844, complete in this genome):
Step 1: Carbamoyl phosphate + L-Ornithine <=> L-Citrulline. Carbamoyl phosphate + L-Ornithine <=> Orthophosphate + L-Citrulline (R01398, EC 2.1.3.3). Catalysed by ornithine carbamoyltransferase: argF (FAZ95_03985).
Step 2: L-Citrulline + L-Aspartate <=> N-(L-Arginino)succinate. ATP + L-Citrulline + L-Aspartate <=> AMP + Diphosphate + N-(L-Arginino)succinate (R01954, EC 6.3.4.5). Catalysed by argininosuccinate synthase: argG (FAZ95_37725).
Step 3: N-(L-Arginino)succinate <=> L-Arginine + Fumarate. N-(L-Arginino)succinate <=> Fumarate + L-Arginine (R01086, EC 4.3.2.1). Catalysed by argininosuccinate lyase: argH (FAZ95_05000), argH (FAZ95_05470), argH (FAZ95_28365).

dTDP-L-Rha biosynthesis, Glc-1P => dTDP-L-Rha (module M00793, complete in this genome):
Step 1: D-Glucose 1-phosphate <=> dTDP-glucose. dTTP + D-Glucose 1-phosphate <=> Diphosphate + dTDP-glucose (R02328, EC 2.7.7.24). Catalysed by glucose-1-phosphate thymidylyltransferase: rfbA (FAZ95_17410).
Step 2: dTDP-glucose <=> dTDP-4-oxo-6-deoxy-D-glucose. dTDP-glucose <=> dTDP-4-oxo-6-deoxy-D-glucose + H2O (R06513, EC 4.2.1.46). Catalysed by dTDP-glucose 4,6-dehydratase: rfbB (FAZ95_17415).
Step 3: dTDP-4-oxo-6-deoxy-D-glucose <=> dTDP-4-dehydro-beta-L-rhamnose (R06514, EC 5.1.3.13). Catalysed by dTDP-4-dehydrorhamnose 3,5-epimerase: rfbC (FAZ95_17405).
Step 4: dTDP-4-dehydro-beta-L-rhamnose <=> dTDP-L-rhamnose. Reaction R02777.

Pyrimidine deoxyribonucleotide biosynthesis, UDP => dTTP (module M00938, complete in this genome):
Step 1: UDP <=> dUDP. Reaction R02018.
Step 2: dUDP <=> dUTP. ATP + dUDP <=> ADP + dUTP (R02331, EC 2.7.4.6). Catalysed by nucleoside-diphosphate kinase: FAZ95_09950.
Step 3: dUTP <=> dUMP. Reaction R02100.
Step 4: dUMP <=> dTMP. Reaction R02101 or R06613.
Step 5: dTMP <=> dTDP. ATP + dTMP <=> ADP + dTDP (R02094, EC 2.7.4.9). Catalysed by dTMP kinase: FAZ95_11160.
Step 6: dTDP <=> dTTP. ATP + dTDP <=> ADP + dTTP (R02093, EC 2.7.4.6). Catalysed by nucleoside-diphosphate kinase: FAZ95_09950.

UDP-MurNAc biosynthesis, anhMurNAc => UDP-MurNAc (module M00996, complete in this genome):
Step 1: 1,6-Anhydro-N-acetyl-beta-muramate <=> N-Acetylmuramic acid 6-phosphate. ATP + 1,6-Anhydro-N-acetyl-beta-muramate + H2O <=> ADP + N-Acetylmuramic acid 6-phosphate (R12755, EC 2.7.1.170). Catalysed by anhydro-N-acetylmuramic acid kinase: FAZ95_18730.
Step 2: N-Acetylmuramic acid 6-phosphate <=> N-Acetylmuramate. N-Acetylmuramic acid 6-phosphate + H2O <=> N-Acetylmuramate + Orthophosphate (R11785, EC 3.1.3.105). Catalysed by N-acetyl-D-muramate 6-phosphate phosphatase: gph (FAZ95_16260).
Step 3: N-Acetylmuramate <=> N-Acetylmuramic acid alpha-1-phosphate. Reaction R11024.
Step 4: N-Acetylmuramic acid alpha-1-phosphate <=> UDP-N-acetylmuramate. N-Acetylmuramic acid alpha-1-phosphate + UTP <=> UDP-N-acetylmuramate + Diphosphate (R11025, EC 2.7.7.99). Catalysed by N-acetyl-alpha-D-muramate 1-phosphate uridylyltransferase: FAZ95_02750.

GDP-Man biosynthesis, Fru-6P => GDP-Man (module M01000, complete in this genome):
Step 1: D-Fructose 6-phosphate <=> D-Mannose 6-phosphate. D-Mannose 6-phosphate <=> D-Fructose 6-phosphate (R00772, EC 5.3.1.8). Catalysed by mannose-1-phosphate guanylyltransferase / mannose-6-phosphate isomerase: FAZ95_38065.
Step 2: D-Mannose 6-phosphate <=> D-Mannose 1-phosphate (R01818, EC 5.4.2.8). Catalysed by phosphomannomutase / phosphoglucomutase: FAZ95_17155.
Step 3: D-Mannose 1-phosphate <=> GDP-mannose. GTP + D-Mannose 1-phosphate <=> Diphosphate + GDP-mannose (R00885, EC 2.7.7.13). Catalysed by mannose-1-phosphate guanylyltransferase / mannose-6-phosphate isomerase: FAZ95_38065.

Cysteine biosynthesis, serine => cysteine (module M00021, complete in this genome):
Step 1: L-Serine <=> O-Acetyl-L-serine. L-Serine + Acetyl-CoA <=> O-Acetyl-L-serine + CoA (R00586, EC 2.3.1.30). Catalysed by serine O-acetyltransferase: cysE (FAZ95_08775), FAZ95_22210.
Step 2: O-Acetyl-L-serine + Hydrogen sulfide <=> L-Cysteine. O-Acetyl-L-serine + Hydrogen sulfide <=> L-Cysteine + Acetate (R00897, EC 2.5.1.47). Catalysed by cysteine synthase: FAZ95_17115.

CMP-KDO biosynthesis, ribulose-5P => CMP-KDO (module M00063, complete in this genome):
Step 1: D-Ribulose 5-phosphate <=> D-Arabinose 5-phosphate. Reaction R01530.
Step 2: D-Arabinose 5-phosphate <=> 3-Deoxy-D-manno-octulosonate 8-phosphate. Reaction R03254.
Step 3: 3-Deoxy-D-manno-octulosonate 8-phosphate <=> 3-Deoxy-D-manno-octulosonate. 3-Deoxy-D-manno-octulosonate 8-phosphate + H2O <=> 3-Deoxy-D-manno-octulosonate + Orthophosphate (R03350, EC 3.1.3.45). Catalysed by 3-deoxy-D-manno-octulosonate 8-phosphate phosphatase (KDO 8-P phosphatase): FAZ95_02480.
Step 4: 3-Deoxy-D-manno-octulosonate <=> CMP-3-deoxy-D-manno-octulosonate. CTP + 3-Deoxy-D-manno-octulosonate <=> Diphosphate + CMP-3-deoxy-D-manno-octulosonate (R03351, EC 2.7.7.38). Catalysed by 3-deoxy-manno-octulosonate cytidylyltransferase (CMP-KDO synthetase): kdsB (FAZ95_04020).

Glutathione biosynthesis, glutamate => glutathione (module M00118, complete in this genome):
Step 1: L-Glutamate <=> gamma-L-Glutamyl-L-cysteine. ATP + L-Glutamate + L-Cysteine <=> ADP + Orthophosphate + gamma-L-Glutamyl-L-cysteine (R00894, EC 6.3.2.2). Catalysed by glutamate---cysteine ligase: gshA (FAZ95_02120), FAZ95_21840; glutamate---cysteine ligase / carboxylate-amine ligase: FAZ95_21725.
Step 2: gamma-L-Glutamyl-L-cysteine <=> Glutathione. ATP + gamma-L-Glutamyl-L-cysteine + Glycine <=> ADP + Orthophosphate + Glutathione (R00497, EC 6.3.2.3). Catalysed by glutathione synthase: gshB (FAZ95_02125).

Phosphate acetyltransferase-acetate kinase pathway, acetyl-CoA => acetate (module M00579, complete in this genome):
Step 1: Acetyl-CoA <=> Acetyl phosphate. Acetyl-CoA + Orthophosphate <=> CoA + Acetyl phosphate (R00230, EC 2.3.1.8). Catalysed by phosphate acetyltransferase: pta (FAZ95_11750), FAZ95_12370, FAZ95_27695.
Step 2: Acetyl phosphate <=> Acetate. ATP + Acetate <=> ADP + Acetyl phosphate (R00315, EC 2.7.2.1). Catalysed by acetate kinase: FAZ95_12375, FAZ95_27700.

Phosphatidylethanolamine (PE) biosynthesis, PA => PS => PE (module M00093, complete in this genome):
Step 1: Phosphatidate <=> CDP-diacylglycerol. Reaction R01799.
Step 2: CDP-diacylglycerol <=> Phosphatidylserine. CDP-diacylglycerol + L-Serine <=> CMP + Phosphatidylserine (R01800, EC 2.7.8.8). Catalysed by CDP-diacylglycerol---serine O-phosphatidyltransferase: pssA (FAZ95_05940).
Step 3: Phosphatidylserine <=> Phosphatidylethanolamine. Phosphatidylserine <=> Phosphatidylethanolamine + CO2 (R02055, EC 4.1.1.65). Catalysed by phosphatidylserine decarboxylase: psd (FAZ95_35835).

Proline degradation, proline => glutamate (module M00970, complete in this genome):
Step 1: L-Proline <=> (S)-1-Pyrroline-5-carboxylate. L-Proline + Quinone <=> (S)-1-Pyrroline-5-carboxylate + Hydroquinone (R01253, EC 1.5.5.2). Catalysed by RHH-type transcriptional regulator, proline utilization regulon repressor / proline dehydrogenase / delta 1-pyrroline-5-carboxylate dehydrogenase: putA (FAZ95_07610), putA (FAZ95_21480).
Step 2: (S)-1-Pyrroline-5-carboxylate <=> L-Glutamate 5-semialdehyde. L-Glutamate 5-semialdehyde <=> (S)-1-Pyrroline-5-carboxylate + H2O (R03314). Non-enzymatic.
Step 3: L-Glutamate 5-semialdehyde <=> L-Glutamate. L-Glutamate 5-semialdehyde + NADP+ + H2O <=> L-Glutamate + NADPH + H+ (R13148, EC 1.2.1.88). Catalysed by 1-pyrroline-5-carboxylate dehydrogenase: pruA (FAZ95_07555), pruA (FAZ95_29890); RHH-type transcriptional regulator, proline utilization regulon repressor / proline dehydrogenase / delta 1-pyrroline-5-carboxylate dehydrogenase: putA.

Cobalamin biosynthesis, anaerobic, uroporphyrinogen III => sirohydrochlorin => cobyrinate a,c-diamide (module M00924, partly present):
Step 1: Uroporphyrinogen III <=> Precorrin 2. 2 S-Adenosyl-L-methionine + Uroporphyrinogen III <=> 2 S-Adenosyl-L-homocysteine + Precorrin 2 (R03194, EC 2.1.1.107). Catalysed by uroporphyrin-III C-methyltransferase: cobA (FAZ95_04785), cobA (FAZ95_30870); uroporphyrinogen III methyltransferase / synthase: hemDX.
Step 2: Precorrin 2 <=> Sirohydrochlorin. Reaction R03947.
Step 3: Sirohydrochlorin <=> Cobalt-sirohydrochlorin. Sirohydrochlorin + Cobalt ion <=> Cobalt-sirohydrochlorin + 2 H+ (R05807, EC 4.99.1.3). Catalysed by sirohydrochlorin cobaltochelatase: FAZ95_04790.
